Cardiolipin Biosynthesis CL(i-12:0/a-17:0/i-12:0/i-20:0)[rac] (SMP0367239)

Organism: Homo sapiens
Category: Metabolite Pathway / Metabolic

Reactions among these elements:
1. Dihydroxyacetone phosphate + NADH => Glycerol 3-phosphate + NAD; catalysed by Glycerol-3-phosphate dehydrogenase [NAD(+)], cytoplasmic (GPD1)
2. Isododecanoyl-CoA + Glycerol 3-phosphate => Coenzyme A + LysoPA(i-12:0/0:0); catalysed by Glycerol-3-phosphate acyltransferase (GPAM)
3. LysoPA(i-12:0/0:0) + Anteisoheptadecanoyl-CoA => PA(i-12:0/a-17:0) + Coenzyme A; catalysed by 1-Acyl-sn-glycerol-3-phosphate acyltransferase epsilon (AGPAT5)
4. Cytidine triphosphate + PA(i-12:0/a-17:0) => Pyrophosphate + CDP-DG(i-12:0/a-17:0); catalysed by Phosphatidate cytidylyltransferase 2 (CDS2)
5. CDP-DG(i-12:0/a-17:0) + Glycerol 3-phosphate => PGP(i-12:0/a-17:0) + Cytidine monophosphate; catalysed by CDP-diacylglycerol--glycerol-3-phosphate 3-phosphatidyltransferase, mitochondrial (PGS1)

Proteins:
Glycerol-3-phosphate dehydrogenase [NAD(+)], cytoplasmic (GPD1, P21695); 1-Acyl-sn-glycerol-3-phosphate acyltransferase epsilon (AGPAT5, Q9NUQ2); Phosphatidate cytidylyltransferase 2 (CDS2, O95674); CDP-diacylglycerol--glycerol-3-phosphate 3-phosphatidyltransferase, mitochondrial (PGS1, Q32NB8); Phosphatidylglycerophosphatase and protein-tyrosine phosphatase 1 (PTPMT1, Q8WUK0); Cardiolipin synthase (CRLS1, Q9UJA2); Glycerol-3-phosphate acyltransferase

Genes in the diagram:
GPAM

Metabolites:
Anteisoheptadecanoyl-CoA; CDP-DG(i-12:0/a-17:0); CDP-DG(i-12:0/i-20:0); Coenzyme A; Cytidine monophosphate; Cytidine triphosphate; Dihydroxyacetone phosphate; Glycerol 3-phosphate; Hydrogen Ion; Isododecanoyl-CoA; LysoPA(i-12:0/0:0); NAD; NADH; PA(i-12:0/a-17:0); PG(16:0/16:0); PGP(i-12:0/a-17:0); Phosphate; Pyrophosphate; Water

Summary:
Cardiolipin (CL) is an important component of the inner mitochondrial membrane where it constitutes about 20% of the total lipid composition. It is essential for the optimal function of numerous enzymes that are involved in mitochondrial energy metabolism (Wikipedia). Cardiolipin biosynthesis occurs mainly in the mitochondria, but there also exists an alternative synthesis route for CDP-diacylglycerol that takes place in the endoplasmic reticulum. This second route may supplement this pathway. All membrane-localized enzymes are coloured dark green in the image. First, dihydroxyacetone phosphate (or glycerone phosphate) from glycolysis is used by the cytosolic enzyme glycerol-3-phosphate dehydrogenase [NAD(+)] to synthesize sn-glycerol 3-phosphate. Second, the mitochondrial outer membrane enzyme glycerol-3-phosphate acyltransferase esterifies an acyl-group to the sn-1 position of sn-glycerol 3-phosphate to form 1-acyl-sn-glycerol 3-phosphate (lysophosphatidic acid or LPA). Third, the enzyme 1-acyl-sn-glycerol-3-phosphate acyltransferase converts LPA into phosphatidic acid (PA or 1,2-diacyl-sn-glycerol 3-phosphate) by esterifying an acyl-group to the sn-2 position of the glycerol backbone. PA is then transferred to the inner mitochondrial membrane to continue cardiolipin synthesis. Fourth, magnesium-dependent phosphatidate cytidylyltransferase catalyzes the conversion of PA into CDP-diacylglycerol. Fifth, CDP-diacylglycerol--glycerol-3-phosphate 3-phosphatidyltransferase synthesizes phosphatidylglycerophosphate (PGP). Sixth, phosphatidylglycerophosphatase and protein-tyrosine phosphatase dephosphorylates PGP to form phosphatidylglycerol (PG). Last, cardiolipin synthase catalyzes the synthesis of cardiolipin by transferring a phosphatidyl group from a second CDP-diacylglycerol to PG. It requires a divalent metal cation cofactor.

References:
PMID 16678169, PMID 21173190, PMID 22409430, PMID 18238778, PMID 16460752, PMID 24549054, PMID 7772607, PMID 14702039, PMID 17974005